One subsystem of Path2Models BMID000000141851, a genome-scale metabolic model of Opitutus terrae (strain DSM 11246 / PB90-1): 28 reactions and 47 genes.
The model assigns no subsystems; reactions are grouped by the KEGG pathway of their KEGG reaction, so a group may be only a fragment of its pathway. Arrows are two-way because the pipeline did not curate directions.

1. 5-phosphoribosylamine:diphosphate phospho-alpha-D-ribosyltransferase (glutamate-amidating), EC 2.4.2.14
   H2O + L-glutamine zwitterion + 5-phosphoribosyl diphosphate ⇌ diphosphate(3-) + 5-phosphonato-D-ribosylaminium(1-) + L-glutamate  (intracellular)
   Genes: Oter_2107 or Oter_3710 or MetaCyc_GHBR_2150_MONOMER

2. hydrogen-carbonate:L-glutamine amido-ligase (ADP-forming, carbamate-phosphorylating), EC 6.3.5.5
   H2O + 2 ATP + L-glutamine zwitterion + bicarbonate ⇌ 2 H(+) + carbamoyl phosphate(2-) + 2 ADP + L-glutamate + phosphate  (intracellular)
   Genes: Oter_0679 or Oter_1915 or Oter_4534 or MetaCyc_GHBR_687_MONOMER or MetaCyc_GHBR_1954_MONOMER or MetaCyc_GHBR_4603_MONOMER

3. carbamoyl-phosphate:L-aspartate carbamoyltransferase, EC 2.1.3.2
   H(+) + N-carbamoyl-L-aspartate(2-) + phosphate ⇌ carbamoyl phosphate(2-) + L-aspartate(1-)  (intracellular)
   Genes: Oter_2512 or MetaCyc_GHBR_2564_MONOMER

4. IMP:L-aspartate ligase (GDP-forming), EC 6.3.4.4
   H(+) + IMP(2-) + L-aspartate(1-) + GTP ⇌ 2 H(+) + GDP(2-) + N(6)-(1,2-dicarboxylatoethyl)-AMP(4-) + phosphate  (intracellular)
   Genes: Oter_2804 or MetaCyc_GHBR_2860_MONOMER

5. N6-(1,2-dicarboxyethyl)AMP AMP-lyase (fumarate-forming), EC 4.3.2.2
   AMP + fumarate(2-) ⇌ N(6)-(1,2-dicarboxylatoethyl)-AMP(4-)  (intracellular)
   Genes: Oter_1402 or MetaCyc_GHBR_1433_MONOMER

6. L-aspartate:L-glutamine amido-ligase (AMP-forming), EC 6.3.5.4
   H2O + ATP + L-glutamine zwitterion + L-aspartate(1-) ⇌ H(+) + diphosphate(3-) + AMP + L-asparagine zwitterion + L-glutamate  (intracellular)
   Genes: Oter_2956 or Oter_3265 or Oter_3376 or Oter_1145 or Oter_0895 or MetaCyc_GHBR_3014_MONOMER or MetaCyc_GHBR_3326_MONOMER

7. L-Asparagine amidohydrolase, EC 3.5.1.1, 3.5.1.38, 3.5.5.4
   NH4(+) + L-aspartate(1-) ⇌ L-asparagine zwitterion + H2O  (intracellular)
   Genes: Oter_1145 or Oter_2956 or Oter_3265 or Oter_3376 or MetaCyc_GHBR_1174_MONOMER

8. L-aspartate:ammonia ligase (AMP-forming), EC 6.3.1.1, 6.3.5.4
   H(+) + diphosphate(3-) + AMP + L-asparagine zwitterion ⇌ NH4(+) + ATP + L-aspartate(1-)  (intracellular)
   Genes: Oter_1145 or Oter_2956 or Oter_3265 or Oter_3376 or MetaCyc_GHBR_3014_MONOMER or MetaCyc_GHBR_3326_MONOMER

9. L-Aspartic acid:oxygen oxidoreductase (deaminating), EC 1.4.3.15, 1.4.3.16, 1.4.3.2
   H2O + dioxygen + L-aspartate(1-) ⇌ NH4(+) + hydrogen peroxide + oxaloacetate  (intracellular)
   Genes: Oter_0787

10. L-Alanine:NAD+ oxidoreductase (deaminating), EC 1.4.1.1
   H2O + L-alanine zwitterion + NAD(+) ⇌ H(+) + NADH(2-) + NH4(+) + pyruvate  (intracellular)
   Genes: Oter_2448 or MetaCyc_GHBR_2499_MONOMER or MetaCyc_GHBR_718_MONOMER

11. Succinate-semialdehyde:NAD+ oxidoreductase, EC 1.2.1.16, 1.2.1.24
   2 H(+) + NADH(2-) + succinate(2-) ⇌ 4-oxobutanoate + H2O + NAD(+)  (intracellular)
   Genes: Oter_4244

12. L-glutamate:NAD+ oxidoreductase (transaminating), EC 1.4.1.14
   H(+) + NADH(2-) + 2-oxoglutarate + L-glutamine zwitterion ⇌ NAD(+) + 2 L-glutamate  (intracellular)
   Genes: Oter_0895 or Oter_0818 or Oter_3619 or Oter_3740 or Oter_2956 or Oter_3265 or Oter_3376 or MetaCyc_GHBR_904_MONOMER

13. L-Aspartate:2-oxoglutarate aminotransferase, EC 2.6.1.1
   oxaloacetate + L-glutamate ⇌ 2-oxoglutarate + L-aspartate(1-)  (intracellular)
   Genes: Oter_3740

14. L-Glutamate:NADP+ oxidoreductase (transaminating), EC 1.4.1.13
   H(+) + 2-oxoglutarate + L-glutamine zwitterion + NADPH ⇌ NADP(+) + 2 L-glutamate  (intracellular)
   Genes: Oter_0895 or Oter_0818 or Oter_3619 or Oter_3740 or Oter_2956 or Oter_3265 or Oter_3376 or MetaCyc_GHBR_904_MONOMER

15. L-glutamate:NAD+ oxidoreductase (deaminating), EC 1.4.1.2, 1.4.1.3, 1.4.1.4
   H2O + NAD(+) + L-glutamate ⇌ H(+) + NADH(2-) + NH4(+) + 2-oxoglutarate  (intracellular)
   Genes: Oter_3619 or Oter_0818 or Oter_0895 or Oter_3740

16. L-Glutamate:NADP+ oxidoreductase (deaminating), EC 1.4.1.13, 1.4.1.2, 1.4.1.3, 1.4.1.4
   H2O + NADP(+) + L-glutamate ⇌ H(+) + NH4(+) + 2-oxoglutarate + NADPH  (intracellular)
   Genes: Oter_3619 or Oter_0818 or Oter_0895 or Oter_3740 or MetaCyc_GHBR_904_MONOMER or MetaCyc_GHBR_827_MONOMER

17. L-Alanine:2-oxoglutarate aminotransferase, EC 2.6.1.2
   pyruvate + L-glutamate ⇌ 2-oxoglutarate + L-alanine zwitterion  (intracellular)
   Genes: Oter_2448 or Oter_3740

18. L-Alanine:glyoxylate aminotransferase, EC 2.6.1.44
   pyruvate + glycine ⇌ L-alanine zwitterion + glyoxylate  (intracellular)
   Genes: Oter_2448 or MetaCyc_GHBR_3058_MONOMER

19. L-alanine:oxaloacetate aminotransferase, EC 2.6.1.12
   pyruvate + L-aspartate(1-) ⇌ L-alanine zwitterion + oxaloacetate  (intracellular)
   Genes: Oter_2448

20. L-Glutamate:ammonia ligase (ADP-forming), EC 6.3.1.2
   H(+) + L-glutamine zwitterion + ADP + phosphate ⇌ NH4(+) + ATP + L-glutamate  (intracellular)
   Genes: Oter_4568 or MetaCyc_GHBR_4637_MONOMER

21. (S)-1-pyrroline-5-carboxylate:NAD+ oxidoreductase, EC 1.5.1.-, 1.5.1.12
   2 H2O + (S)-1-pyrroline-5-carboxylate + NAD(+) ⇌ H(+) + NADH(2-) + L-glutamate  (intracellular)
   Genes: Oter_0715

22. (S)-1-pyrroline-5-carboxylate:NADP+ oxidoreductase, EC 1.5.1.12
   2 H2O + (S)-1-pyrroline-5-carboxylate + NADP(+) ⇌ H(+) + NADPH + L-glutamate  (intracellular)
   Genes: Oter_0715

23. L-glutamine:D-fructose-6-phosphate isomerase (deaminating), EC 2.6.1.16
   L-glutamine zwitterion + beta-D-fructofuranose 6-phosphate(2-) ⇌ 2-ammonio-2-deoxy-D-glucopyranose 6-phosphate(1-) + L-glutamate  (intracellular)
   Genes: Oter_3367 or Oter_4351 or Oter_0371 or Oter_1006 or MetaCyc_GHBR_3429_MONOMER

24. L-Glutamine amidohydrolase, EC 1.4.1.13, 1.4.7.1, 3.5.1.2, 3.5.1.38, 4.3.3.6, 6.3.5.4, 6.3.5.5
   H2O + L-glutamine zwitterion ⇌ NH4(+) + L-glutamate  (intracellular)
   Genes: Oter_4568 or MetaCyc_GHBR_687_MONOMER or MetaCyc_GHBR_904_MONOMER or MetaCyc_GHBR_1954_MONOMER or MetaCyc_GHBR_3014_MONOMER or MetaCyc_GHBR_3326_MONOMER or MetaCyc_GHBR_4603_MONOMER or MetaCyc_GHBR_903_MONOMER

25. Carbon-dioxide:ammonia ligase (ADP-forming,carbamate-phosphorylating), EC 6.3.4.16
   3 H(+) + carbamoyl phosphate(2-) + 2 ADP + phosphate ⇌ CO(2) + NH4(+) + H2O + 2 ATP  (intracellular)
   Genes: MetaCyc_GHBR_687_MONOMER or MetaCyc_GHBR_1954_MONOMER or MetaCyc_GHBR_4603_MONOMER

26. Succinate-semialdehyde:NADP+ oxidoreductase, EC 1.2.1.16, 1.2.1.79
   2 H(+) + succinate(2-) + NADPH ⇌ 4-oxobutanoate + H2O + NADP(+)  (intracellular)
   Genes: Oter_4244

27. L-Citrulline:L-aspartate ligase (AMP-forming), EC 6.3.4.5
   H(+) + diphosphate(3-) + AMP + (N(omega)-L-arginino)succinate(1-) ⇌ L-citrulline zwitterion + ATP + L-aspartate(1-)  (intracellular)
   Genes: Oter_0688 or MetaCyc_GHBR_697_MONOMER

28. 2-(Nomega-L-arginino)succinate arginine-lyase (fumarate-forming), EC 4.3.2.1
   L-argininium(1+) + fumarate(2-) ⇌ (N(omega)-L-arginino)succinate(1-)  (intracellular)
   Genes: Oter_4045 or MetaCyc_GHBR_4112_MONOMER

Genes: Oter_2107, Oter_3710, MetaCyc_GHBR_2150_MONOMER, Oter_1402, MetaCyc_GHBR_1433_MONOMER, Oter_2804, MetaCyc_GHBR_2860_MONOMER, Oter_0679, Oter_1915, Oter_4534, MetaCyc_GHBR_687_MONOMER, MetaCyc_GHBR_1954_MONOMER, MetaCyc_GHBR_4603_MONOMER, Oter_2512, MetaCyc_GHBR_2564_MONOMER, Oter_2956, Oter_3265, Oter_3376, Oter_1145, Oter_0895, MetaCyc_GHBR_3014_MONOMER, MetaCyc_GHBR_3326_MONOMER, MetaCyc_GHBR_1174_MONOMER, Oter_0787, Oter_3740, Oter_0688, MetaCyc_GHBR_697_MONOMER, Oter_4045, MetaCyc_GHBR_4112_MONOMER, Oter_2448, MetaCyc_GHBR_2499_MONOMER, MetaCyc_GHBR_718_MONOMER, Oter_4244, Oter_0818, Oter_3619, MetaCyc_GHBR_904_MONOMER, MetaCyc_GHBR_827_MONOMER, Oter_4568, MetaCyc_GHBR_4637_MONOMER, Oter_0715, Oter_3367, Oter_4351, Oter_0371, Oter_1006, MetaCyc_GHBR_3429_MONOMER, MetaCyc_GHBR_903_MONOMER, MetaCyc_GHBR_3058_MONOMER

Subsystem: Alanine, aspartate and glutamate metabolism